Inorganic Ion Transport and Metabolism in Escherichia coli str. K-12 substr. MG1655
Subsystem of eciML1515_PRESTO (HanhanXioyoge/ECOMAP), a genome-scale metabolic model of Escherichia coli str. K-12 substr. MG1655. It holds 101 reactions and 56 genes.
The model file names no subsystems; reactions are grouped by the subsystem or pathway that their identifiers have in BiGG, VMH, KEGG or MetaCyc, so a group may be only a fragment of its pathway.

1. Silver transport out via proton antiport (AGt3)
   Silver [cytosol] + H+ [extracellular space] + 0.537073 prot_P77211 [cytosol] + 0.130887 prot_P77214 [cytosol] + 0.473344 prot_P77239 [cytosol] + 1.2255 prot_P38054 [cytosol] → Silver [extracellular space] + H+ [cytosol]
   Genes: cusC and cusB and cusF and cusA

2. Aminoalkylphosphonate N-acetyltransferase (AMPNTAT)
   Acetyl-CoA + Aminomethylphosphonate + 1.00719 prot_P16691 → 2-N-acetamidomethylphosphonate + CoA  (cytosol)
   Genes: phnO

3. Aerobactin reductase (ARBTNR1)
   2 Aerobactin + FADH2 → 2 Aerobactin minus Fe3 + FAD + 2 Fe2+ + 2 H+  (cytosol)

4. Aerobactin secretion (to periplasm) (ARBTNtpp)
   Aerobactin minus Fe3 [cytosol] + H+ [periplasm] → Aerobactin minus Fe3 [periplasm] + H+ [cytosol]

5. Iron (Fe+2) transport out via proton antiport (periplasm) (FE2t3pp)
   Fe2+ [cytosol] + H+ [periplasm] + 0.351784 prot_P69380 [cytosol] → Fe2+ [periplasm] + H+ [cytosol]
   Genes: fieF

6. Iron (II) transport via ABC system (periplasm) (FE2abcpp)
   ATP [cytosol] + Fe2+ [periplasm] + H2O [cytosol] + 5.28061 prot_P33650 [cytosol] → ADP [cytosol] + Fe2+ [cytosol] + H+ [cytosol] + Phosphate [cytosol]
   Genes: feoB

7. Iron (II) transport in via proton symport (periplasm) (FE2t2pp)
   Fe2+ [periplasm] + H+ [periplasm] + 0.472158 prot_P0A769 [cytosol] → Fe2+ [cytosol] + H+ [cytosol]
   Genes: mntH

8. Iron (+2) transport in via permease (no H+) (FE2tpp)
   Fe2+ [periplasm] + 0.282959 prot_P0A8H3 [cytosol] → Fe2+ [cytosol]
   Genes: zupT

9. Aerobactin reductase (ARBTNR2)
   2 Aerobactin + Reduced → 2 Aerobactin minus Fe3 + 2 Fe2+ + FMN + 2 H+  (cytosol)

10. Aerobactin reductase (ARBTNR3)
   2 Aerobactin + Reduced riboflavin → 2 Aerobactin minus Fe3 + 2 Fe2+ + 2 H+ + Riboflavin  (cytosol)

11. Aerobactin Fe-loading reaction (spontaneous) (ARBTNexs)
   Aerobactin minus Fe3 + Iron (Fe3+) → Aerobactin  (extracellular space)

12. Chloride transport out via proton antiport (2:1) (periplasm) (CLt3_2pp)
   2 Chloride [periplasm] + H+ [cytosol] + 0.537917 prot_P37019 [cytosol] → 2 Chloride [cytosol] + H+ [periplasm]
   Genes: clcA

13. Chloride ion transport in via diffusion (periplasm) (CLtipp)
   Chloride [periplasm] → Chloride [cytosol]
   Genes: clcB

14. Cobalt (Co+2) ABC transporter (periplasm) (COBALT2abcpp)
   ATP [cytosol] + Co2+ [cytosol] + H2O [cytosol] + 10353.4 prot_P37617 [cytosol] → ADP [cytosol] + Co2+ [periplasm] + H+ [cytosol] + Phosphate [cytosol]
   Genes: zntA

15. Coprogen(Fe(III)) reductase (CPGNR1)
   2 Coprogen + FADH2 → 2 Coprogen unloaded (no Fe(III)) + FAD + 2 Fe2+ + 2 H+  (cytosol)

16. Coprogen unloaded secretion (CPGNUtpp)
   Coprogen unloaded (no Fe(III)) [cytosol] + H+ [periplasm] → Coprogen unloaded (no Fe(III)) [periplasm] + H+ [cytosol]

17. Coprogen unloaded secretion (extracellular) (CPGNUtex)
   Coprogen unloaded (no Fe(III)) [periplasm] + H+ [periplasm] → Coprogen unloaded (no Fe(III)) [extracellular space] + H+ [cytosol]

18. Coprogen Fe-loading reaction (spontaneaous) (CPGNexs)
   Coprogen unloaded (no Fe(III)) + Iron (Fe3+) → Coprogen  (extracellular space)

19. Coprogen(Fe(III)) reductase (CPGNR2)
   2 Coprogen + Reduced → 2 Coprogen unloaded (no Fe(III)) + 2 Fe2+ + FMN + 2 H+  (cytosol)

20. Coprogen(Fe(III)) reductase (CPGNR3)
   2 Coprogen + Reduced riboflavin → 2 Coprogen unloaded (no Fe(III)) + 2 Fe2+ + 2 H+ + Riboflavin  (cytosol)

21. Copper (Cu +1) ABC transporter (periplasm) (CU1abcpp), EC 3.6.3.54
   ATP [cytosol] + Cu+ [cytosol] + H2O [cytosol] + 0.0638626 prot_Q59385 [cytosol] → ADP [cytosol] + Cu+ [periplasm] + H+ [cytosol] + Phosphate [cytosol]
   Genes: copA

22. Cuprous Oxidase (Cu+1) (CU1Opp), EC 1.16.3
   4 Cu+ [periplasm] + 4 H+ [periplasm] + O2 [periplasm] + 0.00340504 prot_P36649 [cytosol] → 4 Copper [periplasm] + 2 H2O [periplasm]
   Genes: cueO

23. Copper transport in via permease (no H+) (CU2tpp)
   Copper [periplasm] + 0.282959 prot_P0A8H3 [cytosol] → Copper [cytosol]
   Genes: zupT

24. Copper (Cu+2) ABC transporter (periplasm) (CU2abcpp), EC 3.6.3.4
   ATP [cytosol] + Copper [cytosol] + H2O [cytosol] + 2.55595 prot_P37617 [cytosol] → ADP [cytosol] + Copper [periplasm] + H+ [cytosol] + Phosphate [cytosol]
   Genes: zntA

25. Cyanide sulfurtransferase (periplasmic) (CYANSTpp), EC 2.8.1.1
   Hydrogen cyanide [periplasm] + Thiosulfate [periplasm] + 0.0122596 prot_P23857 [cytosol] → H+ [periplasm] + Sulfite [periplasm] + Thiocyanate [periplasm]
   Genes: pspE

26. 23dhbsz3 Fe III transport via ABC system periplasm (DHBSZ3FEabcpp)
   ATP [cytosol] + 2-3-dihydroxybenzoylserine trimer-Fe-III [periplasm] + H2O [cytosol] + 0.0045963 prot_P23878 [cytosol] + 0.00269367 prot_P23877 [cytosol] + 0.0026135 prot_P23876 [cytosol] + 0.00264529 prot_P0AEL6 [cytosol] → ADP [cytosol] + 2-3-dihydroxybenzoylserine trimer-Fe-III [cytosol] + H+ [cytosol] + Phosphate [cytosol]
   Genes: fepC and fepG and fepD and fepB

27. Fe(III)-(2,3-dihydroxybenzoylserine)3 reductase via NADPH (FE3DHBZS3R)
   2 2-3-dihydroxybenzoylserine trimer-Fe-III + NADPH + 674.834 prot_Q46871 → 2 2-3-dihydroxybenzoylserine trimer + 2 Fe2+ + 3 H+ + NADP+  (cytosol)
   Genes: nfeF

28. FMNH2-dependent monooxygenase (FDMO), EC 1.14.14.5
   Reduced + Isethionic acid + O2 + 53.9225 prot_P80645 → FMN + Glycolaldehyde + H2O + H+ + Sulfite  (cytosol)
   Genes: ssuD

29. FMNH2-dependent monooxygenase (methanesulfonate) (FDMO2), EC 1.14.14.34, 1.14.14.5
   Reduced + Methanesulfonate + O2 + 53.9225 prot_P80645 → Formaldehyde + FMN + H2O + H+ + Sulfite  (cytosol)
   Genes: ssuD

30. FMNH2-dependent monooxygenase (ethanesulfonate) (FDMO3)
   Ethanesulfonate + Reduced + O2 + 53.9225 prot_P80645 → Acetaldehyde + FMN + H2O + H+ + Sulfite  (cytosol)
   Genes: ssuD

31. FMNH2-dependent monooxygenase (butanesulfonate) (FDMO4), EC 1.14.14.5
   Butanesulfonate + Reduced + O2 + 53.9225 prot_P80645 → Butanal + FMN + H2O + H+ + Sulfite  (cytosol)
   Genes: ssuD

32. FMNH2-dependent monooxygenase (sulfoacetate) (FDMO6)
   Reduced + O2 + Sulfoacetate + 53.9225 prot_P80645 → FMN + Glyoxylate + H2O + H+ + Sulfite  (cytosol)
   Genes: ssuD

33. Ferric-dicitrate reductase via nadph (FE3DCITR5)
   2 Fe(III)dicitrate + NADPH + 674.834 prot_Q46871 → 4 Citrate + 2 Fe2+ + H+ + NADP+  (cytosol)
   Genes: nfeF

34. Iron transport from ferric-dicitrate via ABC system (periplasm) (FE3DCITabcpp)
   ATP [cytosol] + Fe(III)dicitrate [periplasm] + H2O [cytosol] + 0.35257 prot_P15031 [cytosol] + 0.213429 prot_P15029 [cytosol] + 0.218194 prot_P15030 [cytosol] + 0.20727 prot_P15028 [cytosol] → ADP [cytosol] + 2 Citrate [cytosol] + Iron (Fe3+) [cytosol] + H+ [cytosol] + Phosphate [cytosol]
   Genes: fecE and fecD and fecC and fecB

35. Dicitrate Fe(III) binding (spontaneous) (FE3DCITexs)
   2 Citrate + Iron (Fe3+) → Fe(III)dicitrate  (extracellular space)

36. Ferric-dicitrate transport via ABC system (periplasm) (FE3HOXabcpp)
   ATP [cytosol] + Fe(III)hydroxamate [periplasm] + H2O [cytosol] + 2.4669 prot_P07821 [cytosol] + 1.40904 prot_P07822 [cytosol] + 6.01422 prot_P06972 [cytosol] → ADP [cytosol] + Fe(III)hydroxamate [cytosol] + H+ [cytosol] + Phosphate [cytosol]
   Genes: fhuC and fhuD and fhuB

37. Fe(III)hydroxamate reductase (FE3HOXR1)
   FADH2 + 2 Fe(III)hydroxamate → FAD + 2 Fe2+ + 2 Fe(III)hydoxamate, unloaded + 2 H+  (cytosol)

38. Fe(III)hydroxamate unloaded secretion (FE3HOXUtex)
   Fe(III)hydoxamate, unloaded [cytosol] + H+ [periplasm] → Fe(III)hydoxamate, unloaded [periplasm] + H+ [cytosol]

39. Fe(III)hydroxamate unloaded secretion (extracellular) (FE3HOXUtpp)
   Fe(III)hydoxamate, unloaded [periplasm] + H+ [periplasm] → Fe(III)hydoxamate, unloaded [extracellular space] + H+ [cytosol]

40. Fe(III) hydroxamate Fe-loading reaction (spontaneaous) (FE3HOXexs)
   Iron (Fe3+) + Fe(III)hydoxamate, unloaded → Fe(III)hydroxamate  (extracellular space)

41. Fe(III)hydroxamate reductase (FE3HOXR2)
   2 Fe(III)hydroxamate + Reduced → 2 Fe2+ + 2 Fe(III)hydoxamate, unloaded + FMN + 2 H+  (cytosol)

42. Fe(III)hydroxamate reductase (FE3HOXR3)
   2 Fe(III)hydroxamate + Reduced riboflavin → 2 Fe2+ + 2 Fe(III)hydoxamate, unloaded + 2 H+ + Riboflavin  (cytosol)

43. Iron (III) transport via ABC system (periplasm to cytoplasm) (FE3abcpp), EC 3.6.3.30
   ATP [cytosol] + Iron (Fe3+) [periplasm] + H2O [cytosol] → ADP [cytosol] + Iron (Fe3+) [cytosol] + H+ [cytosol] + Phosphate [cytosol]

44. Ferrichrome transport via ABC system (periplasm) (FECRMabcpp), EC 3.6.3.34
   ATP [cytosol] + Ferrichrome [periplasm] + H2O [cytosol] + 0.873074 prot_P07821 [cytosol] + 0.498679 prot_P07822 [cytosol] + 2.12852 prot_P06972 [cytosol] → ADP [cytosol] + Ferrichrome [cytosol] + H+ [cytosol] + Phosphate [cytosol]
   Genes: fhuB and fhuD and fhuC

45. Ferrichrome reductase (FECRMR1)
   FADH2 + 2 Ferrichrome → FAD + 2 Fe2+ + 2 Ferrichrome minus + 2 H+  (cytosol)

46. Ferrichrome (minus Fe) secretion (to periplasm) (FECRMUtpp)
   Ferrichrome minus [cytosol] + H+ [periplasm] → Ferrichrome minus [periplasm] + H+ [cytosol]

47. Ferrichrome (minus Fe) secretion (to extracellular) (FECRMUtex)
   Ferrichrome minus [periplasm] + H+ [periplasm] → Ferrichrome minus [extracellular space] + H+ [cytosol]

48. Ferrichrome Fe(III)-loading reaction (spontaneous) (FECRMexs)
   Iron (Fe3+) + Ferrichrome minus → Ferrichrome  (extracellular space)

49. Ferrichrome reductase (FECRMR2)
   2 Ferrichrome + Reduced → 2 Fe2+ + 2 Ferrichrome minus + FMN + 2 H+  (cytosol)

50. Ferrichrome reductase (FECRMR3)
   2 Ferrichrome + Reduced riboflavin → 2 Fe2+ + 2 Ferrichrome minus + 2 H+ + Riboflavin  (cytosol)

51. Fe-enterobactin transport via ABC system (periplasm) (FEENTERabcpp), EC 3.6.3.34
   ATP [cytosol] + Fe-enterobactin [periplasm] + H2O [cytosol] + 0.408085 prot_P23878 [cytosol] + 0.23916 prot_P23877 [cytosol] + 0.232042 prot_P23876 [cytosol] + 0.234864 prot_P0AEL6 [cytosol] → ADP [cytosol] + Fe-enterobactin [cytosol] + H+ [cytosol] + Phosphate [cytosol]
   Genes: fepG and fepB and fepD and fepC

52. Enterochelin Esterase (Fe containing) (FEENTERES)
   Fe-enterobactin + H2O + 0.362479 prot_P13039 → 2-3-dihydroxybenzoylserine trimer-Fe-III  (cytosol)
   Genes: fes

53. Fe-enterobactin reduction (Fe(III)-unloading) (FEENTERR1)
   FADH2 + 2 Fe-enterobactin → 2 Enterochelin + FAD + 2 Fe2+ + 2 H+  (cytosol)

54. Enterochelin Esterase (ENTERES), EC 3.1.1
   Enterochelin + 3 H2O + 0.370459 prot_P13039 → 3 2,3-dihydroxybenzoylserine + 3 H+  (cytosol)
   Genes: fes

55. Fe-enterobactin reduction (Fe(III)-unloading) (FEENTERR2)
   2 Fe-enterobactin + Reduced → 2 Enterochelin + 2 Fe2+ + FMN + 2 H+  (cytosol)

56. Fe-enterobactin reduction (Fe(III)-unloading) (FEENTERR3)
   2 Fe-enterobactin + Reduced riboflavin → 2 Enterochelin + 2 Fe2+ + 2 H+ + Riboflavin  (cytosol)

57. Fe-enterobactin reduction via nadph (FEENTERR4)
   2 Fe-enterobactin + NADPH + 674.834 prot_Q46871 → 2 Enterochelin + 2 Fe2+ + H+ + NADP+  (cytosol)
   Genes: nfeF

58. Enterochelin transport (secretion periplasm) (FEENTERtex)
   Enterochelin [periplasm] + H+ [periplasm] + 0.574156 prot_P02930 [cytosol] → Enterochelin [extracellular space] + H+ [cytosol]
   Genes: tolC

59. Enterobactin Fe(III) binding (spontaneous) (FEENTERexs)
   Enterochelin + Iron (Fe3+) → Fe-enterobactin  (extracellular space)

60. Ferroxamine transport via ABC system (periplasm) (FEOXAMabcpp)
   ATP [cytosol] + Generic ferrioxamine-Fe-III [periplasm] + H2O [cytosol] + 1.74685 prot_P07821 [cytosol] + 0.997758 prot_P07822 [cytosol] + 4.25875 prot_P06972 [cytosol] → ADP [cytosol] + Generic ferrioxamine-Fe-III [cytosol] + H+ [cytosol] + Phosphate [cytosol]
   Genes: fhuD and fhuB and fhuC

61. Ferroxamine reductase (FEOXAMR1)
   FADH2 + 2 Generic ferrioxamine-Fe-III + 7.50452 prot_P39405 → FAD + 2 Fe2+ + 2 Ferroxamine minus Fe(3) + 2 H+  (cytosol)
   Genes: fhuF

62. Ferroxamine (minus Fe3) secretion (to periplasm) (FEOXAMUtpp)
   Ferroxamine minus Fe(3) [cytosol] + H+ [periplasm] → Ferroxamine minus Fe(3) [periplasm] + H+ [cytosol]

63. Ferroxamine (minus Fe3) secretion (to extracellular) (FEOXAMUtex)
   Ferroxamine minus Fe(3) [periplasm] + H+ [periplasm] → Ferroxamine minus Fe(3) [extracellular space] + H+ [cytosol]

64. Ferroxamine Fe3-loading reaction (spontaneous) (FEOXAMexs)
   Iron (Fe3+) + Ferroxamine minus Fe(3) → Generic ferrioxamine-Fe-III  (extracellular space)

65. Ferroxamine reductase (FEOXAMR2)
   2 Generic ferrioxamine-Fe-III + Reduced + 7.50452 prot_P39405 → 2 Fe2+ + 2 Ferroxamine minus Fe(3) + FMN + 2 H+  (cytosol)
   Genes: fhuF

66. Ferroxamine reductase (FEOXAMR3)
   2 Generic ferrioxamine-Fe-III + Reduced riboflavin + 6.21922 prot_P39405 → 2 Fe2+ + 2 Ferroxamine minus Fe(3) + 2 H+ + Riboflavin  (cytosol)
   Genes: fhuF

67. Hydrogen sulfide oxidation (H2SO)
   Hydrogen sulfide + 2 O2 → 2 H+ + Sulfate  (cytosol)

68. Mercury (Hg+2) ABC transporter (periplasm) (HG2abcpp)
   ATP [cytosol] + H2O [cytosol] + Mercury charged 2 [cytosol] + 27.1415 prot_P37617 [cytosol] → ADP [cytosol] + H+ [cytosol] + Mercury charged 2 [periplasm] + Phosphate [cytosol]
   Genes: zntA

69. Mercury (Hg+2) transport out via proton antiport (periplasm) (HG2t3pp)
   H+ [periplasm] + Mercury charged 2 [cytosol] + 0.351784 prot_P69380 [cytosol] → H+ [cytosol] + Mercury charged 2 [periplasm]
   Genes: fieF

70. Manganese transport in via permease (no H+) (MN2tpp)
   Manganese [periplasm] + 0.282959 prot_P0A8H3 [cytosol] → Manganese [cytosol]
   Genes: zupT

71. Nitrious oxide transport (diffusion) (N2Otpp)
   Nitrous oxide [periplasm] ⇌ Nitrous oxide [cytosol]

72. Sodium proton antiporter (H:NA is 1.5) (periplasm) (NAt3_1p5pp)
   3 H+ [periplasm] + 2 Sodium [cytosol] + 0.606068 prot_P0AFA7 [cytosol] → 3 H+ [cytosol] + 2 Sodium [periplasm]
   Genes: nhaB

73. Sodium proton antiporter (H:NA is 2) (periplasm) (NAt3_2pp)
   2 H+ [periplasm] + Sodium [cytosol] + 0.441838 prot_P13738 [cytosol] → 2 H+ [cytosol] + Sodium [periplasm]
   Genes: nhaA

74. Ammonia reversible transport (periplasm) (NH4tpp)
   Ammonium [periplasm] + 0.475588 prot_P69681 [cytosol] → Ammonium [cytosol]
   Genes: amtB

75. Ammonia reversible transport (periplasm) (reversible) (NH4tpp_REV)
   Ammonium [cytosol] + 0.475588 prot_P69681 [cytosol] → Ammonium [periplasm]
   Genes: amtB

76. NO transport (diffusion) (NOtpp)
   Nitric oxide [periplasm] ⇌ Nitric oxide [cytosol]

77. O2 transport via diffusion (periplasm) (O2tpp)
   O2 [periplasm] ⇌ O2 [cytosol]

78. Phosphate export via facillated diffusion (periplasm) (PItpp)
   Phosphate [cytosol] → Phosphate [periplasm]
   Genes: yjbB

79. Phosphate transport via ABC system (uptake, periplasm) (PIuabcpp), EC 3.6.3.27
   ATP [cytosol] + H2O [cytosol] + Phosphate [periplasm] + 0.724315 prot_P0AAH0 [cytosol] + 0.403268 prot_P07654 [cytosol] + 0.425713 prot_P0AGH8 [cytosol] + 0.461933 prot_P0AG82 [cytosol] → ADP [cytosol] + H+ [cytosol] + 2 Phosphate [cytosol]
   Genes: pstB and pstC and pstS and pstA

80. Selenate reductase (SELR)
   Menaquinol 8 + Selenate + 0.913871 prot_P77374 + 0.915978 prot_P77783 + 0.231593 prot_P0AAJ1 + 0.310704 prot_P76173 → H2O + Menaquinone 8 + Selenite  (cytosol)
   Genes: ynfG and ynfH and ynfF and ynfE

81. Selenate glutathione reductase (SELGTHR)
   4 Reduced glutathione + 2 H+ + Selenite → Selenodiglutathione + Oxidized glutathione + 3 H2O  (cytosol)

82. Selenate glutathione reductase II (SELGTHR2)
   Selenodiglutathione + H+ + NADPH → Glutathiolselenolate + Reduced glutathione + NADP+  (cytosol)

83. Selenate glutathione reductase III (SELGTHR3)
   Glutathiolselenolate + NADPH → Reduced glutathione + NADP+ + Selenide  (cytosol)

84. Arsenate reductase (ASR), EC 1.20.4.1
   Arsenate + 2 Reduced glutathione + 0.0122092 prot_P0AC59 + 0.00794876 prot_P0AB96 → Arsenite + Oxidized glutathione + H2O  (cytosol)
   Genes: grxB and arsC

85. SO2 transport via diffusion (periplasm) (SO2tpp)
   Sulfur dioxide [periplasm] ⇌ Sulfur dioxide [cytosol]

86. Sulfate transport in via proton symport (periplasm to cytoplasm) (SO4t2pp)
   H+ [periplasm] + Sulfate [periplasm] + 0.313088 prot_P0A6J3 [cytosol] → H+ [cytosol] + Sulfate [cytosol]
   Genes: cysZ

87. Tungstate transport via ABC system (periplasm) (TUNGSabcpp), EC 3.6.3.55
   ATP [cytosol] + H2O [cytosol] + Tungstate [periplasm] + 0.136431 prot_P37329 [cytosol] + 0.24868 prot_P0AF01 [cytosol] + 0.389907 prot_P09833 [cytosol] → ADP [cytosol] + H+ [cytosol] + Phosphate [cytosol] + Tungstate [cytosol]
   Genes: modB and modC and modA

88. Calcium (Ca+2) transport out via proton antiport (periplasm) (CA2t3pp)
   Calcium [cytosol] + H+ [periplasm] + 0.418462 prot_P31801 [cytosol] → Calcium [periplasm] + H+ [cytosol]
   Genes: chaA

89. Calcium / sodium antiporter (1:1) (reversible) (CAt6pp_REV)
   Calcium [periplasm] + Sodium [cytosol] + 0.371165 prot_P45394 [cytosol] → Calcium [cytosol] + Sodium [periplasm]
   Genes: yrbG

90. Calcium / sodium antiporter (1:1) (CAt6pp)
   Calcium [cytosol] + Sodium [periplasm] + 0.371165 prot_P45394 [cytosol] → Calcium [periplasm] + Sodium [cytosol]
   Genes: yrbG

91. Cadmium (Cd+2) ABC transporter (periplasm) (CD2abcpp), EC 3.6.3.46, 3.6.3.3
   ATP [cytosol] + Cadmium [cytosol] + H2O [cytosol] + 0.746991 prot_P37617 [cytosol] → ADP [cytosol] + Cadmium [periplasm] + H+ [cytosol] + Phosphate [cytosol]
   Genes: zntA

92. Cadmium (+2) transport in via permease (no H+) (CD2tpp)
   Cadmium [periplasm] + 0.282959 prot_P0A8H3 [cytosol] → Cadmium [cytosol]
   Genes: zupT

93. Magnesium (Mg+2) transport in/out via proton antiport (periplasm) (MG2t3_2pp)
   2 H+ [cytosol] + Magnesium [periplasm] → 2 H+ [periplasm] + Magnesium [cytosol]

94. Magnesium (Mg+2) transport in/out via proton antiport (periplasm) (reversible) (MG2t3_2pp_REV)
   2 H+ [periplasm] + Magnesium [cytosol] → 2 H+ [cytosol] + Magnesium [periplasm]

95. Magnesium (+2) transport in via diffusion (MG2tpp)
   Magnesium [periplasm] → Magnesium [cytosol]
   Genes: corA

96. Magnesium (Mg+2) ABC transporter (ubtake, periplasm) (MG2uabcpp), EC 3.6.3.2
   ATP [cytosol] + H2O [cytosol] + Magnesium [periplasm] + 130.481 prot_P0ABB8 [cytosol] → ADP [cytosol] + H+ [cytosol] + Magnesium [cytosol] + Phosphate [cytosol]
   Genes: mgtA

97. Nickle (Ni+2) ABC transporter (periplasm) (NI2abcpp), EC 3.6.3.24
   ATP [cytosol] + H2O [cytosol] + Nickel [cytosol] + 1.39089 prot_P37617 [cytosol] → ADP [cytosol] + H+ [cytosol] + Nickel [periplasm] + Phosphate [cytosol]
   Genes: zntA

98. Nickel (+2) transport in via permease (no H+) (NI2tpp)
   Nickel [periplasm] + 0.390919 prot_P0ABI4 [cytosol] → Nickel [cytosol]
   Genes: corA

99. Zinc (Zn+2) ABC transporter, efflux (periplasm) (ZN2abcpp), EC 3.6.3.5
   ATP [cytosol] + H2O [cytosol] + Zinc [cytosol] + 0.0711481 prot_P37617 [cytosol] → ADP [cytosol] + H+ [cytosol] + Phosphate [cytosol] + Zinc [periplasm]
   Genes: zntA

100. Zinc transport in via permease (no H+) (ZN2tpp)
   Zinc [periplasm] + 0.282959 prot_P0A8H3 [cytosol] → Zinc [cytosol]
   Genes: zupT

101. Zinc (Zn+2) transport via ABC system (periplasm) (ZNabcpp), EC 3.6.3.5
   ATP [cytosol] + H2O [cytosol] + Zinc [periplasm] + 0.031275 prot_P39172 [cytosol] + 0.0516056 prot_P0A9X1 [cytosol] + 0.05135 prot_P39832 [cytosol] → ADP [cytosol] + H+ [cytosol] + Phosphate [cytosol] + Zinc [cytosol]
   Genes: znuB and znuC and znuA